One subsystem of Path2Models BMID000000141260, a genome-scale metabolic model of Methylocella silvestris (strain BL2 / DSM 15510 / NCIMB 13906): 12 reactions and 14 genes.
The model assigns no subsystems; reactions are grouped by the KEGG pathway of their KEGG reaction, so a group may be only a fragment of its pathway. Arrows are two-way because the pipeline did not curate directions.

reaction | equation | compartment | EC | gene rule | PMID
4-carboxymethylenebut-2-en-4-olide lactonohydrolase | H2O + trans-dienelactone <-> H(+) + maleylacetate | intracellular | 3.1.1.45 | Msil_0943 or Msil_3130 or MetaCyc_GCND_230_MONOMER or MetaCyc_GCND_2102_MONOMER or MetaCyc_GCND_965_MONOMER or MetaCyc_GCND_3182_MONOMER | -
4-Carboxymethylenebut-2-en-4-olide lactonohydrolase | H2O + 4-carboxylatomethylenebut-2-en-4-olide <-> H(+) + maleylacetate | intracellular | 3.1.1.45 | Msil_0943 or Msil_3130 or MetaCyc_GCND_230_MONOMER or MetaCyc_GCND_2102_MONOMER or MetaCyc_GCND_965_MONOMER or MetaCyc_GCND_3182_MONOMER | -
Chloroacetic acid halidohydrolase | H(+) + glycolate + Cl(-) <-> chloroacetate + H2O | intracellular | 3.8.1.10, 3.8.1.2, 3.8.1.3, 3.8.1.9 | Msil_3226 or Msil_3008 or MetaCyc_GCND_3059_MONOMER | -
4-carboxymethylenebut-2-en-4-olide lactonohydrolase | H2O + 2,5-dichloro-trans-dienelactone <-> H(+) + 2,5-dichloro-4-oxohex-2-enedioate(2-) | intracellular | 3.1.1.45 | Msil_0943 or Msil_3130 | -
2,4-dichlorophenol,NADPH:oxygen oxidoreductase(6-hydroxylating) | H2O + 3,5-dichlorocatechol + NADP(+) <-> H(+) + 2,4-dichlorophenol + dioxygen + NADPH | intracellular | 1.14.13.20 | Msil_1463 | -
benzene,NADH:oxygene 1,2-oxidoreductase | H(+) + NADH(2-) + benzene + dioxygen <-> cis-1,2-dihydrobenzene-1,2-diol + NAD(+) | intracellular | 1.14.12.3 | Msil_0457 or Msil_1467 or Msil_1470 | -
R05446 | H2O + Cl(-) + 5-chlorohydroxyquinol + 2 NAD(+) <-> H(+) + 2 NADH(2-) + 2,5-dichloro-p-quinol + dioxygen | intracellular | 1.14.13.- | Msil_0457 or Msil_1470 | -
4-chlorophenol,NADPH:oxygen oxidoreductase (6-hydroxylating) | H2O + 4-chlorocatechol + NADP(+) <-> H(+) + dioxygen + 4-chlorophenol + NADPH | intracellular | 1.14.13.-, 1.14.13.20 | Msil_1463 | -
R05406 | H(+) + 5-Chloro-2-hydroxymuconic semialdehyde <-> 4-chlorocatechol + dioxygen | intracellular | 1.13.11.2 | Msil_1474 | -
R05511 | H2O + cis-2-chloro-4-carboxylatomethylenebut-2-en-1,4-olide <-> H(+) + 2-chloromaleylacetate | intracellular | 3.1.1.45 | Msil_0943 or Msil_3130 | -
Protoanemonin lactonohydrolase | H2O + protoanemonin <-> H(+) + cis-Acetylacrylate | intracellular | 3.1.1.45 | Msil_0943 or Msil_3130 | -
2,3,5-trichlorodienelactone lactonohydrolase | H2O + 2,3,5-Trichlorodienelactone <-> H(+) + 2,3,5-trichloromaleylacetic acid | intracellular | 3.1.1.45 | Msil_0943 or Msil_3130 | -

Genes: Msil_0943, Msil_3130, MetaCyc_GCND_230_MONOMER, MetaCyc_GCND_2102_MONOMER, MetaCyc_GCND_965_MONOMER, MetaCyc_GCND_3182_MONOMER, Msil_3226, Msil_3008, MetaCyc_GCND_3059_MONOMER, Msil_0457, Msil_1467, Msil_1470, Msil_1463, Msil_1474

Subsystem: Chlorocyclohexane and chlorobenzene degradation